Arachidonic acid metabolism in Saccharomyces cerevisiae S288C
Subsystem of Model Exported from COBRA Toolbox (hongzhonglu/yeast_GEM_multi_omics_analysis), a genome-scale metabolic model of Saccharomyces cerevisiae S288C. It holds 6 reactions and 1 gene.

1. leukotriene A4 hydrolase (r_0703)
   H2O + leukotriene A4 <=> (5S,6S)-di-HETE  (cytoplasm)
   Genes: LAP2 [YNL045W]

2. leukotriene A4 hydrolase (r_0704)
   H2O + leukotriene A4 <=> (5S,6S)-di-HETE  (cytoplasm)
   Genes: LAP2 [YNL045W]

3. leukotriene A4 hydrolase (r_0705)
   H2O + leukotriene A4 <=> Delta(6)-trans,Delta(8)-cis-leukotriene B4  (cytoplasm)
   Genes: LAP2 [YNL045W]

4. leukotriene A4 hydrolase (r_0706)
   H2O + leukotriene A4 <=> Delta(6)-trans,Delta(8)-cis-leukotriene B4  (cytoplasm)
   Genes: LAP2 [YNL045W]

5. leukotriene A4 hydrolase (r_0707)
   H2O + leukotriene A4 <=> leukotriene B4  (cytoplasm)
   Genes: LAP2 [YNL045W]

6. leukotriene A4 hydrolase (r_0708)
   H2O + leukotriene A4 <=> leukotriene B4  (cytoplasm)
   Genes: LAP2 [YNL045W]